One subsystem of 657316.3 (emmamglass/PATHGENN), a genome-scale metabolic model of Megamonas hypermegale ART12/1: 12 reactions and 22 genes.
The model file names no subsystems; reactions are grouped by the subsystem or pathway that their identifiers have in BiGG, VMH, KEGG or MetaCyc, so a group may be only a fragment of its pathway.
The model names genes by KEGG entries, such as sri:SELR_26610. These are probably homologs, not this organism's own genes.

1. D-glycero-D-manno-hepose 1-phosphate adenyltransferase, EC 2.7.7.70
   D-Glycero-D-manno-heptose1-phosphate + ATP => ADP-D-glycero-D-manno-heptose + PPi  (cytosol)
   Genes: sri:SELR_26610 or sri:SELR_26600

2. D-glycero-D-manno-heptose 7-phosphate kinase, EC 2.7.1.167
   D-Glycero-D-manno-heptose7-phosphate + ATP <=> D-Glycero-D-manno-heptose1-7-bisphosphate + ADP + H+  (cytosol)
   Genes: sri:SELR_26610 or mhg:MHY_02240

3. 2-Dehydro-3-deoxy-D-octonate-8-phosphate, EC 2.5.1.55, 4.1.2.16
   H2O + Phosphoenolpyruvate + D-Arabinose5-phosphate => 3-Deoxy-D-manno-octulosonate8-phosphate + Phosphate  (cytosol)
   Genes: mhg:MHY_00470

4. 3-Deoxy-Manno-Octulosonate-8-Phosphatase, EC 3.1.3.45
   H2O + 3-Deoxy-D-manno-octulosonate8-phosphate => Phosphate + KDO  (cytosol)
   Genes: era:ERE_05920 or mfun:GXM21_10505 or mhg:MHY_00450

5. CTP:3-deoxy-D-manno-octulosonate cytidylyltransferase, EC 2.7.7.38
   KDO + CTP => CMP-KDO + PPi + H+  (cytosol)
   Genes: mhg:MHY_00490 or lyj:FKV23_08795 or mfun:GXM21_10520

6. Cmp-3-Deoxy-D-Manno-Oct-2-Ulosonate:(Kdo)-Lipid Iva 3-Deoxy-D-Manno-Oct-2-Ulosonate Transferase, EC 2.4.99.13
   CMP-KDO + KDO-lipid IV(A) <=> kdo2-lipid iva + CMP + H+  (cytosol)
   Genes: hhl:Halha_2401 or mfun:GXM21_10525 or hor:Hore_18890

7. LAUROYLACYLTRAN-RXN, EC 2.3.1.-, 2.3.1.241
   kdo2-lipid iva + Dodecanoyl-ACP <=> Lauroyl-KDO2-lipid IV(A) + ACP  (cytosol)
   Genes: mfun:GXM21_10560 or mfun:GXM21_10500

8. (3R)-3-Hydroxymyristoyl-[Acyl-Carrier Protein]:Udp-3-O-[(3R)-3-Hydroxymyristoyl]-Alpha-D-Glucosamine N-Acetyltransferase, EC 2.3.1.191
   UDP-2,3-bis(3-hydroxytetradecanoyl)glucosamine + ACP <=> UDP-3-O-(beta-hydroxymyristoyl)-D-glucosamine + HMA  (cytosol)
   Genes: tra:Trad_0316 or mfun:GXM21_10565

9. LpxC deacetylase, EC 3.5.1.108
   UDP-3-O-(beta-hydroxymyristoyl)-N-acetylglucosamine + H2O <=> Acetate + UDP-3-O-(beta-hydroxymyristoyl)-D-glucosamine  (cytosol)
   Genes: mhg:MHY_00620

10. (R)-3-Hydroxytetradecanoly-[Acyl-Carrier-Protein]:Udp-N-Acetyl-Glucosamine 3-O-(3-Hydroxytetradecanoyl)Transferase, EC 2.3.1.129
   UDP-N-acetylglucosamine + H+ + HMA <=> UDP-3-O-(beta-hydroxymyristoyl)-N-acetylglucosamine + ACP  (cytosol)
   Genes: mhg:MHY_00600

11. Cmp-3-Deoxy-D-Manno-Oct-2-Ulosonate:Lipid Iva 3-Deoxy-D-Manno-Oct-2-Ulosonate Transferase, EC 2.4.99.12
   Lipid IV(A) + CMP-KDO <=> KDO-lipid IV(A) + CMP + H+  (cytosol)
   Genes: hhl:Halha_2401 or mfun:GXM21_10525 or hor:Hore_18890

12. Udp-2,3-Bis(3-Hydroxytetradecanoyl)Glucosamine:2,3-Bis-(3-Hydroxytetradecanoyl)-Alpha-D-Glucosaminyl-1-Phosphate 2,3-Bis(3-Hydroxytetradecanoyl)-Glucosaminyltransferase, EC 2.4.1.182
   Lipid X + UDP-2,3-bis(3-hydroxytetradecanoyl)glucosamine <=> Lipid A disaccharide + UDP  (cytosol)
   Genes: mhg:MHY_00560 or bacc:BRDCF_p905 or mfun:GXM21_10535

Genes: hhl:Halha_2401, mfun:GXM21_10525, hor:Hore_18890, tra:Trad_0316, mfun:GXM21_10565, mhg:MHY_00490, lyj:FKV23_08795, mfun:GXM21_10520, mhg:MHY_00620, sri:SELR_26610, sri:SELR_26600, mhg:MHY_02240, mfun:GXM21_10560, mfun:GXM21_10500, mhg:MHY_00470, mhg:MHY_00560, bacc:BRDCF_p905, mfun:GXM21_10535, era:ERE_05920, mfun:GXM21_10505, mhg:MHY_00450, mhg:MHY_00600

Subsystem: Lipopolysaccharide biosynthesis